# Taurine and hypotaurine metabolism - Pseudomonas sp. Y39-6
KEGG pathway psyq00430
Organism: Pseudomonas sp. Y39-6 (Prokaryotes > Bacteria > other Gammaproteobacteria > Pseudomonas)
The steps and any description are KEGG's general ones. This genome's genes are matched to them by orthology.
Class: Metabolism > Metabolism of other amino acids

Phosphate acetyltransferase-acetate kinase pathway, acetyl-CoA => acetate (module M00579, complete in this genome)
Step 1: Acetyl-CoA <=> Acetyl phosphate. Acetyl-CoA + Orthophosphate <=> CoA + Acetyl phosphate (R00230, EC 2.3.1.8). Catalysed by phosphate acetyltransferase: pta (HXW90_03930).
Step 2: Acetyl phosphate <=> Acetate. ATP + Acetate <=> ADP + Acetyl phosphate (R00315, EC 2.7.2.1). Catalysed by acetate kinase: HXW90_15030.

Further reactions
L-Glutamate => 2-Oxoglutarate. L-Glutamate + NAD+ + H2O <=> 2-Oxoglutarate + Ammonia + NADH + H+ (R00243, EC 1.4.1.2). Catalysed by glutamate dehydrogenase: HXW90_16750.
Taurine => 5-L-Glutamyl-taurine. (5-L-Glutamyl)-peptide + Taurine <=> Peptide + 5-L-Glutamyl-taurine (R01687, EC 2.3.2.2). Catalysed by gamma-glutamyltranspeptidase / glutathione hydrolase: ggt (HXW90_03400), HXW90_10555, ggt (HXW90_13885).
Taurine => Aminoacetaldehyde + Sulfite. Taurine + 2-Oxoglutarate + Oxygen <=> Sulfite + Aminoacetaldehyde + Succinate + CO2 (R05320, EC 1.14.11.17). Catalysed by taurine dioxygenase: tauD (HXW90_01170).

Modules complete in this genome
Phosphate acetyltransferase-acetate kinase pathway, acetyl-CoA => acetate (M00579)
